NAD/NADP-NADH/NADPH cytosolic interconversion (yeast) in an organism or community that the file does not name
Subsystem of 4_gapfilling_aucome (AuReMe/MeneVal), a genome-scale metabolic model of an organism or community that the file does not name. It holds 4 reactions and 4 genes.

1. Glucose-6-phosphate 1-dehydrogenase (GLU6PDEHYDROG-RXN)
   D-glucopyranose 6-phosphate + NADP+ => 6-phospho D-glucono-1,5-lactone + NADPH + H+  (cytosol)
   Genes: c2265

2. Isocitrate dehydrogenase (NADP) (ISOCITDEH-RXN)
   D-threo-isocitrate + NADP+ <=> 2-oxoglutarate + CO2 + NADPH  (cytosol)
   Genes: c1517

3. Probable inorganic polyphosphate/ATP-NAD kinase (NAD-KIN-RXN)
   NAD+ + ATP => H+ + NADP+ + ADP  (cytosol)
   Genes: c3137

4. Aldehyde dehydrogenase B (RXN0-3962)
   acetaldehyde + NADP+ + H2O => acetate + NADPH + 2 H+  (cytosol)
   Genes: c4408